Hexuronide and Hexuronate Degradation (SMP0429461)

Organism: Bilophila wadsworthia 3_1_6
Category: Metabolite Pathway / Metabolic
Propagated by homology from SMP0000854

Summary
Beta-D-glucuronosides, D-glucuronate and D-fructuronate can be used as a source of carbon for E.coli. They are imported into E.coli's periplasmic space by membrane-associated protein (UidC/gusC), and are further imported into cytoplasm by hydrogen symporter. Beta-glucuronides undergoes hydrolysis by beta-D-glucuronidase to form D-glucuronate. D-glucuronate is isomerized by D-glucuronate isomerase to form D-fructuronate. D-fructuronate is further reduced to D-mannonate by D-mannonate oxidoreductase. D-mannonate dehydratase dehydrated to yield 2-dehydro-3-deoxy-D-gluconate. At this point, a common enzyme, 2-keto-3-deoxygluconokinase, phosphorylates 2-dehydro-3-deoxy-D-gluconate to yield 2-dehydro-3-deoxy-D-gluconate-6-phosphate. This product is then process by KHG/KDPG aldolase which in turn produces D-Glyceraldehyde 3-phosphate and Pyruvic Acid which then go into their respective sub pathways: glycolysis and pyruvate dehydrogenase. The pathway can also start from 3 other points: a hydrogen ion symporter (gluconate/fructuronate transporter GntP) of D-fructuronate, a hydrogen ion symporter (Hexuronate transporter) of aldehydo-D-galacturonate that spontaneously turns into D-tagaturonate. This compound can also be obtained by the reaction of aldehydo-L-galactonate with a NAD dependent l-galactonate oxidoreductase resulting in the release of NADH, hydrogen ion. Tagaturonate then undergoes an NADH-dependent reduction to D-altronate through an altronate oxidoreductase. D-altronate undergoes dehydration to yield 2-dehydro-3-deoxy-D-gluconate, the third and last point where the reaction can start from a hydrogen symporter of a 2-dehydro-3-deoy-D-gluconate.